One subsystem of SRR9220622.asm1 (Gibbons-Lab/2021_microbiome_course_data), a genome-scale metabolic model of an organism or community that the file does not name: 3 reactions and 4 genes.
The model file names no subsystems; reactions are grouped by the subsystem or pathway that their identifiers have in BiGG, VMH, KEGG or MetaCyc, so a group may be only a fragment of its pathway.

1. Phosphoribosylamine---glycine ligase, EC 6.3.4.13
   ATP + Glycine + 5-Phospho-beta-D-ribosylamine <=> ADP + N1-(5-Phospho-D-ribosyl)glycinamide + H+ + Phosphate  (cytosol)
   Genes: k141_342_2

2. Phosphoribosylformylglycinamidine cyclo-ligase, EC 6.3.3.1
   ATP + 2-(Formamido)-N1-(5-phospho-D-ribosyl)acetamidine => ADP + 5-amino-1-(5-phospho-D-ribosyl)imidazole + Phosphate + H+  (cytosol)
   Genes: k141_137_11

3. Phosphoribosylaminoimidazole carboxylase  ATP dependent
   5-amino-1-(5-phospho-D-ribosyl)imidazole + ATP + CO2 + H2O => 5-amino-1-(5-phospho-D-ribosyl)imidazole-4-carboxylate + ADP + 2 H+ + Phosphate  (cytosol)
   Genes: k141_166_32 and k141_166_33

Genes: k141_166_32, k141_166_33, k141_342_2, k141_137_11

Subsystem: Purine metabolism (De novo)